iCTH669 (maranasgroup/ctRBA): Pyrimidine metabolism
Organism: an organism or community that the file does not name
18 reactions and 5 genes.
The model file names no subsystems; reactions are grouped by the subsystem or pathway that their identifiers have in BiGG, VMH, KEGG or MetaCyc, so a group may be only a fragment of its pathway.

- Cytidine_c + ITP_c => CMP_c + H plus c + IDP_c in the cytosol. ITP:cytidine 5'-phosphotransferase (EC 2.7.1.48), encoded by GenBank_TGS_domain__containing_protein_Clo1313_1891.
- CTP_c + H2O_c + H plus c => NH3_c + UTP_c in the cytosol. DCTP deaminase (EC 3.5.4.13), encoded by GenBank_deoxycytidine_triphosphate_deaminase_Clo1313_2239.
- Cytidine_c + UTP_c => CMP_c + H plus c + UDP_c in the cytosol. UTP:cytidine 5'-phosphotransferase (EC 2.7.1.48), encoded by GenBank_TGS_domain__containing_protein_Clo1313_1891.
- dCMP_c + H2O_c + H plus c => dUMP_c + NH3_c in the cytosol. DCMP deaminase (EC 3.5.4.12), encoded by GenBank_CMP/dCMP_deaminase_zinc__binding_protein_Clo1313_0186.
- S Dihydroorotate c + H2O_c <=> N Carbamoyl L aspartate c + H plus c in the cytosol. Dihydroorotase (EC 3.5.2.3), encoded by GenBank_dihydroorotase,_multifunctional_complex_type_Clo1313_1265.
- Uridine_c + UTP_c => H plus c + UDP_c + UMP_c in the cytosol. UTP:uridine 5'-phosphotransferase (EC 2.7.1.48), encoded by GenBank_TGS_domain__containing_protein_Clo1313_1891.
- ITP_c + Uridine_c => H plus c + IDP_c + UMP_c in the cytosol. Uridine kinase (ITP:Uridine) (EC 2.7.1.48), encoded by GenBank_TGS_domain__containing_protein_Clo1313_1891.
- Cytidine_c + dATP_c => CMP_c + dADP_c + H plus c in the cytosol. DATP:cytidine 5'-phosphotransferase (EC 2.7.1.48), encoded by GenBank_TGS_domain__containing_protein_Clo1313_1891.
- dATP_c + Uridine_c => dADP_c + H plus c + UMP_c in the cytosol. DATP:uridine 5'-phosphotransferase (EC 2.7.1.48), encoded by GenBank_TGS_domain__containing_protein_Clo1313_1891.
- dGTP_c + Uridine_c => dGDP_c + H plus c + UMP_c in the cytosol. DGTP:uridine 5'-phosphotransferase (EC 2.7.1.48), encoded by GenBank_TGS_domain__containing_protein_Clo1313_1891.
- Cytidine_c + dGTP_c => CMP_c + dGDP_c + H plus c in the cytosol. DGTP:cytidine 5'-phosphotransferase (EC 2.7.1.48), encoded by GenBank_TGS_domain__containing_protein_Clo1313_1891.
- Cytidine_c + TTP_c => CMP_c + dTDP_c + H plus c in the cytosol. DTTP:cytidine 5'-phosphotransferase (EC 2.7.1.48), encoded by GenBank_TGS_domain__containing_protein_Clo1313_1891.
- TTP_c + Uridine_c => dTDP_c + H plus c + UMP_c in the cytosol. DTTP:uridine 5'-phosphotransferase (EC 2.7.1.48), encoded by GenBank_TGS_domain__containing_protein_Clo1313_1891.
- Cytidine_c + Phosphate_c <=> Cytosine_c + Ribose 1 phosphate c in the cytosol. Pyrimidine-nucleoside phosphorylase (cytosine) (EC 2.4.2.2), encoded by GenBank_pyrimidine__nucleoside_phosphorylase_Clo1313_1545.
- dCTP_c + Uridine_c => dCDP_c + H plus c + UMP_c in the cytosol. DCTP:uridine 5'-phosphotransferase (EC 2.7.1.48), encoded by GenBank_TGS_domain__containing_protein_Clo1313_1891.
- dUTP_c + Uridine_c => dUDP_c + H plus c + UMP_c in the cytosol. DUTP:uridine 5'-phosphotransferase (EC 2.7.1.48), encoded by GenBank_TGS_domain__containing_protein_Clo1313_1891.
- Cytidine_c + dCTP_c => CMP_c + dCDP_c + H plus c in the cytosol. DCTP:cytidine 5'-phosphotransferase (EC 2.7.1.48), encoded by GenBank_TGS_domain__containing_protein_Clo1313_1891.
- Cytidine_c + dUTP_c => CMP_c + dUDP_c + H plus c in the cytosol. DUTP:cytidine 5'-phosphotransferase (EC 2.7.1.48), encoded by GenBank_TGS_domain__containing_protein_Clo1313_1891.